Cardiolipin Biosynthesis CL(a-13:0/i-15:0/i-14:0/i-12:0)[rac] (PW406685)

Organism: Homo sapiens
Category: Metabolic

Summary:
Cardiolipin (CL) is an important component of the inner mitochondrial membrane where it constitutes about 20% of the total lipid composition. It is essential for the optimal function of numerous enzymes that are involved in mitochondrial energy metabolism (Wikipedia). Cardiolipin biosynthesis occurs mainly in the mitochondria, but there also exists an alternative synthesis route for CDP-diacylglycerol that takes place in the endoplasmic reticulum. This second route may supplement this pathway. All membrane-localized enzymes are coloured dark green in the image. First, dihydroxyacetone phosphate (or glycerone phosphate) from glycolysis is used by the cytosolic enzyme glycerol-3-phosphate dehydrogenase [NAD(+)] to synthesize sn-glycerol 3-phosphate. Second, the mitochondrial outer membrane enzyme glycerol-3-phosphate acyltransferase esterifies an acyl-group to the sn-1 position of sn-glycerol 3-phosphate to form 1-acyl-sn-glycerol 3-phosphate (lysophosphatidic acid or LPA). Third, the enzyme 1-acyl-sn-glycerol-3-phosphate acyltransferase converts LPA into phosphatidic acid (PA or 1,2-diacyl-sn-glycerol 3-phosphate) by esterifying an acyl-group to the sn-2 position of the glycerol backbone. PA is then transferred to the inner mitochondrial membrane to continue cardiolipin synthesis. Fourth, magnesium-dependent phosphatidate cytidylyltransferase catalyzes the conversion of PA into CDP-diacylglycerol. Fifth, CDP-diacylglycerol--glycerol-3-phosphate 3-phosphatidyltransferase synthesizes phosphatidylglycerophosphate (PGP). Sixth, phosphatidylglycerophosphatase and protein-tyrosine phosphatase dephosphorylates PGP to form phosphatidylglycerol (PG). Last, cardiolipin synthase catalyzes the synthesis of cardiolipin by transferring a phosphatidyl group from a second CDP-diacylglycerol to PG. It requires a divalent metal cation cofactor.

Proteins:
Glycerol-3-phosphate dehydrogenase [NAD(+)], cytoplasmic (GPD1, P21695); 1-Acyl-sn-glycerol-3-phosphate acyltransferase epsilon (AGPAT5, Q9NUQ2); Phosphatidate cytidylyltransferase 2 (CDS2, O95674); CDP-diacylglycerol--glycerol-3-phosphate 3-phosphatidyltransferase, mitochondrial (PGS1, Q32NB8); Phosphatidylglycerophosphatase and protein-tyrosine phosphatase 1 (PTPMT1, Q8WUK0); Cardiolipin synthase (CRLS1, Q9UJA2); Glycerol-3-phosphate acyltransferase

Genes in the diagram:
GPAM

Metabolites:
Anteisotridecanoyl-CoA; CDP-DG(a-13:0/i-15:0); CDP-DG(i-14:0/i-12:0); Coenzyme A; Cytidine monophosphate; Cytidine triphosphate; Dihydroxyacetone phosphate; Glycerol 3-phosphate; Hydrogen Ion; Isopentadecanoyl-CoA; LysoPA(a-13:0/0:0); NAD; NADH; PA(a-13:0/i-15:0); PG(16:0/16:0); PGP(a-13:0/i-15:0); Phosphate; Pyrophosphate; Water

Reactions among these elements:
1. Dihydroxyacetone phosphate + NADH => Glycerol 3-phosphate + NAD; enzyme: Glycerol-3-phosphate dehydrogenase [NAD(+)], cytoplasmic (GPD1)
2. Anteisotridecanoyl-CoA + Glycerol 3-phosphate => Coenzyme A + LysoPA(a-13:0/0:0); enzyme: Glycerol-3-phosphate acyltransferase (GPAM)
3. LysoPA(a-13:0/0:0) + Isopentadecanoyl-CoA => PA(a-13:0/i-15:0) + Coenzyme A; enzyme: 1-Acyl-sn-glycerol-3-phosphate acyltransferase epsilon (AGPAT5)
4. Cytidine triphosphate + PA(a-13:0/i-15:0) => Pyrophosphate + CDP-DG(a-13:0/i-15:0); enzyme: Phosphatidate cytidylyltransferase 2 (CDS2)
5. CDP-DG(a-13:0/i-15:0) + Glycerol 3-phosphate => PGP(a-13:0/i-15:0) + Cytidine monophosphate; enzyme: CDP-diacylglycerol--glycerol-3-phosphate 3-phosphatidyltransferase, mitochondrial (PGS1)

References:
PMID 16678169, PMID 21173190, PMID 22409430, PMID 18238778